E. coli iJR904 (bioasp/meneco-pp): Cysteine Metabolism
Organism: an organism or community that the file does not name
9 reactions.
The model file names no subsystems; reactions are grouped by the subsystem or pathway that their identifiers have in BiGG, VMH, KEGG or MetaCyc, so a group may be only a fragment of its pathway.

reaction | equation | compartment | EC | gene rule | PMID
ADSK: Adenylyl-sulfate kinase | Adenosine 5'-phosphosulfate + ATP C10H12N5O13P3 => ADP C10H12N5O10P2 + H+ + 3'-Phosphoadenylyl sulfate | cytosol | 2.7.1.25 | - | -
PAPSR: Phosphoadenylyl-sulfate reductase (thioredoxin) | 3'-Phosphoadenylyl sulfate + Reduced thioredoxin => Sulfite + 2 H+ + Oxidized thioredoxin + Adenosine 3',5'-bisphosphate | cytosol | 1.8.4.8 | - | -
BPNT: 3',5'-bisphosphate nucleotidase | H2O + Adenosine 3',5'-bisphosphate => Phosphate + AMP C10H12N5O7P | cytosol | 3.1.3.7, 3.1.3.97 | - | -
PAPSR2: Phosphoadenylyl-sulfate reductase (glutaredoxin) | Glutaredoxin (reduced) + 3'-Phosphoadenylyl sulfate => Sulfite + 2 H+ + Adenosine 3',5'-bisphosphate + Glutaredoxin (oxidized) | cytosol | 1.8.4.8 | - | -
AMPTASECG: Alanyl aminopeptidase (cys-gly) | Cys Gly C5H10N2O3S + H2O => cys-L + Glycine | cytosol | 3.4.11.1, 3.4.11.2, 3.4.11.23 | - | -
CYSDS: Cysteine Desulfhydrase | cys-L + H2O => Pyruvate + Hydrogen sulfide + Ammonium | cytosol | 4.4.1.1, 4.4.1.28, 4.4.1.8 | - | -
CYSS: Cysteine synthase | O-Acetyl-L-serine + Hydrogen sulfide => Acetate + H+ + cys-L | cytosol | 2.5.1.47, 2.5.1.65 | - | -
CYSDDS: D-cysteine desulfhydrase | cys-D + H2O => Pyruvate + Hydrogen sulfide + Ammonium | cytosol | 4.4.1.15 | - | -
CYSSADS: L-cysteine sulfinic acid desulfurase | 3-Sulfino-L-alanine + 2 H+ => ala-L + Sulfur dioxide | cytosol | 4.1.1.12, 4.4.1.1 | - | -